C4 photosynthetic carbon assimilation cycle, NADP-ME type in [Clostridium] innocuum
Subsystem of Clostridium_innocuum_HFG2 (aitorres2/Analysis-of-Metabolic-Interactions-in-a-Synthetic-Consortium-Including-Butyrogenic-Gut-Microbes), a genome-scale metabolic model of [Clostridium] innocuum. It holds 3 reactions and 2 genes.

- NADP + L-Malate => CO2 + Pyruvate + NADPH in the cytosol. (S)-Malate:NADP+ oxidoreductase(oxaloacetate-decarboxylating) (EC 1.1.1.40), encoded by contig_9_148069_146885.
- Phosphate + Pyruvate + ATP => PPi + 2 H+ + AMP + Phosphoenolpyruvate in the cytosol. ATP:pyruvate,phosphate phosphotransferase (EC 2.7.9.1), encoded by contig_4_160071_157504.
- H+ + Oxaloacetate => CO2 + Pyruvate in the cytosol. oxaloacetate carboxy-lyase (pyruvate-forming) (EC 1.1.1.40), encoded by contig_9_148069_146885.